One subsystem of 1127122.3 (emmamglass/PATHGENN), a genome-scale metabolic model of Helicobacter pylori XZ274: 5 reactions and 6 genes.
The model file names no subsystems; reactions are grouped by the subsystem or pathway that their identifiers have in BiGG, VMH, KEGG or MetaCyc, so a group may be only a fragment of its pathway.
Gene identifiers with a prefix, such as mpd:MCP_2410, appear to be sequence matches in KEGG and can belong to other species.

reaction | equation | compartment | EC | gene rule | PMID
Hydrogen:Coenzyme F420 Oxidoreductase | Coenzyme F420 + H2 + H+ <=> Reduced coenzyme F420 | cytosol | 1.12.98.1 | mpd:MCP_2410 | -
Formate dehydrogenase (NADP+) | NADP + Formate => NADPH + CO2 | cytosol | 1.17.1.10, 1.2.1.43 | gur:Gura_3639 | -
5,10-methylenetetrahydromethanopterin:glycine hydroxymethyltransferase | H4MPT + L-Serine <=> 5,10-Methylenetetrahydromethanopterin + H2O + Glycine | cytosol | 2.1.2.-, 2.1.2.1 | rto:RTO_23720 or hey:MWE_0257 | -
Fructose-Bisphosphate Aldolase, Putative | Glycerone-phosphate + Glyceraldehyde3-phosphate <=> D-fructose-1,6-bisphosphate | cytosol | 4.1.2.13 | hen:HPSNT_01040 | -
Fructose-1,6-Bisphosphatase, Putative / D-Fructose-1,6-Bisphosphate 1-Phosphohydrolase, Putative / Fbpase, Putative | D-fructose-1,6-bisphosphate + H2O <=> Phosphate + D-fructose-6-phosphate | cytosol | 3.1.3.11 | hey:MWE_1745 | -

Genes: hey:MWE_1745, mpd:MCP_2410, gur:Gura_3639, rto:RTO_23720, hey:MWE_0257, hen:HPSNT_01040

Subsystem: Methane metabolism